Pathway: Atrazine degradation - Sphingobium sp. AntQ-1
KEGG pathway spag00791
Organism: Sphingobium sp. AntQ-1 (Prokaryotes > Bacteria > Alphaproteobacteria > Sphingobium)
The steps and any description are KEGG's general ones. This genome's genes are matched to them by orthology.
Only part of this genome's gene assignments is listed here.
Class: Metabolism > Xenobiotics biodegradation and metabolism

Reactions
* Urea => CO2. Urea + H2O <=> CO2 + 2 Ammonia (R00131, EC 3.5.1.5). Catalysed by urease subunit alpha: ureC1 (sphantq_02880); urease subunit beta: ureB (sphantq_02881); urease subunit gamma: ureA1 (sphantq_02882).
* Urea => HCO3-. Urea + 2 H2O <=> HCO3- + 2 Ammonia (R13420, EC 3.5.1.5). Catalysed by urease subunit alpha: ureC1; urease subunit beta: ureB; urease subunit gamma: ureA1.
